Glycolysis / Gluconeogenesis in an organism or community that the file does not name
Subsystem of Model Exported from COBRA Toolbox (jensenlab/BacterAI), a genome-scale metabolic model of an organism or community that the file does not name. It holds 12 reactions and 13 genes.
The model file names no subsystems; reactions are grouped by the subsystem or pathway that their identifiers have in BiGG, VMH, KEGG or MetaCyc, so a group may be only a fragment of its pathway.

- ATP + Oxaloacetate => ADP + CO2 + Phosphoenolpyruvate in the cytosol. ATP:oxaloacetate carboxy-lyase (transphosphorylating) (EC 4.1.1.49), encoded by SMU_1389.
- ADP + Phosphoenolpyruvate + H+ => ATP + Pyruvate in the cytosol. ATP:pyruvate O2-phosphotransferase (EC 2.7.1.40), encoded by SMU_1190.
- NADH + Pyruvate + H+ <=> NAD + L-Lactate in the cytosol. (S)-Lactate:NAD+ oxidoreductase (EC 1.1.1.27), encoded by SMU_1115.
- 2-Phospho-D-glycerate <=> H2O + Phosphoenolpyruvate in the cytosol. 2-Phospho-D-glycerate hydro-lyase (EC 4.2.1.11), encoded by SMU_1247.
- Glucose-1-phosphate <=> D-glucose-6-phosphate in the cytosol. alpha-D-Glucose 1-phosphate 1,6-phosphomutase (EC 5.4.2.2), encoded by SMU_1077.
- Glycerone-phosphate <=> Glyceraldehyde3-phosphate in the cytosol. D-Glyceraldehyde-3-phosphate ketol-isomerase (EC 5.3.1.1), encoded by SMU_715.
- H2O + NADP + Glyceraldehyde3-phosphate => NADPH + 2 H+ + 3-Phosphoglycerate in the cytosol. D-glyceraldehyde 3-phosphate:NADP+ oxidoreductase (EC 1.2.1.9), encoded by SMU_676.
- ADP + 1,3-Bisphospho-D-glycerate <=> ATP + 3-Phosphoglycerate in the cytosol. ATP:3-phospho-D-glycerate 1-phosphotransferase (EC 2.7.2.3), encoded by SMU_361.
- 3-Phosphoglycerate <=> 2-Phospho-D-glycerate in the cytosol. 2-Phospho-D-glycerate 2,3-phosphomutase (EC 5.4.2.11, 5.4.2.12), encoded by SMU_596.
- NAD + Phosphate + Glyceraldehyde3-phosphate <=> NADH + H+ + 1,3-Bisphospho-D-glycerate in the cytosol. D-Glyceraldehyde-3-phosphate:NAD+ oxidoreductase(phosphorylating) (EC 1.2.1.12), encoded by SMU_360.
- H2O + Arbutin 6-phosphate => D-glucose-6-phosphate + Hydroquinone in the cytosol. Arbutin 6-phosphate glucohydrolase (EC 3.2.1.86), encoded by SMU_1102 or SMU_1601 or SMU_985.
- H2O + Salicin 6-phosphate => D-glucose-6-phosphate + Salicyl alcohol in the cytosol. Salicin 6-phosphate glucohydrolase (EC 3.2.1.86), encoded by SMU_1102 or SMU_1601 or SMU_985.